One subsystem of his_ana (SBRG/MetPath), a genome-scale metabolic model of Escherichia coli str. K-12 substr. MG1655: 9 reactions and 8 genes.

reaction | equation | compartment | EC | gene rule | PMID
Aminoacetone:oxygen oxidoreductase(deaminating)(flavin-containing) | Aminoacetone + H2O + O2 → Hydrogen peroxide + Methylglyoxal + Ammonium | cytosol | 1.4.3.21, 1.4.3.4, 1.4.3.6 | - | -
Aldose reductase (methylglyoxal) | H+ + Methylglyoxal + NADPH → Acetol + NADP+ | cytosol | 1.1.1, 1.1.1.- | dkgA or dkgB or yeaE or gpr | -
Glyoxalase III | H2O + Methylglyoxal → H+ + D-Lactate | cytosol | 4.2.1.130 | - | -
D-Lactaldehyde:NAD+ 1-oxidoreductase | H+ + Methylglyoxal + NADH → D-Lactaldehyde + NAD+ | cytosol | 1.1.1.78, 1.1.1.79 | gldA | -
Lacaldehyde reductase (R-propane-1,2-diol forming) | H+ + D-Lactaldehyde + NADH ⇌ (R)-Propane-1,2-diol + NAD+ | cytosol | 1.1.1.77 | - | -
L-Lactaldehyde:NADP+ 1-oxidoreductase | H+ + Methylglyoxal + NADPH → L-Lactaldehyde + NADP+ | cytosol | 1.1.1.283, 1.2.1.49 | - | -
Lactoylglutathione lyase | Reduced glutathione + Methylglyoxal → (R)-S-Lactoylglutathione | cytosol | 4.4.1.5 | gloA | -
Hydroxyacylglutathione hydrolase | H2O + (R)-S-Lactoylglutathione → Reduced glutathione + H+ + D-Lactate | cytosol | 3.1.2.6 | gloB | -
Methylglyoxal synthase | Dihydroxyacetone phosphate → Methylglyoxal + Phosphate | cytosol | 4.2.3.3 | mgsA | -

Genes: dkgA, dkgB, yeaE, gpr, gloB, gldA, gloA, mgsA

Subsystem: Methylglyoxal Metabolism